# Cardiolipin Biosynthesis CL(i-14:0/a-17:0/a-15:0/i-22:0) (SMP0061516, PW062468)

Organism: Homo sapiens
Category: Disease

## Steps
1. NADH + Dihydroxyacetone phosphate + Hydrogen Ion => NAD + Glycerol 3-phosphate; catalyst: Glycerol-3-phosphate dehydrogenase [NAD(+)], cytoplasmic (GPD1)
2. Isotetradecanoyl-CoA + Glycerol 3-phosphate => Coenzyme A + LPA(i-14:0/0:0); catalyst: Glycerol-3-phosphate acyltransferase 1, mitochondrial (GPAM)
3. LPA(i-14:0/0:0) + Anteisoheptadecanoyl-CoA => Coenzyme A + PA(i-14:0/a-17:0); catalyst: 1-acyl-sn-glycerol-3-phosphate acyltransferase epsilon (AGPAT5)
4. PA(i-14:0/a-17:0) + Cytidine triphosphate => CDP-DG(i-14:0/a-17:0) + Pyrophosphate; catalyst: Phosphatidate cytidylyltransferase 2 (CDS2); EC 2.7.7.41
5. CDP-DG(i-14:0/a-17:0) + Glycerol 3-phosphate => Cytidine monophosphate + PGP(i-14:0/a-17:0); catalyst: CDP-diacylglycerol--glycerol-3-phosphate 3-phosphatidyltransferase, mitochondrial (PGS1); EC 2.7.8.5
6. Water + PGP(i-14:0/a-17:0) => PG(i-14:0/a-17:0) + Phosphate; catalyst: Phosphatidylglycerophosphatase and protein-tyrosine phosphatase 1 (PTPMT1)
7. CDP-DG(a-15:0/i-22:0) + PG(i-14:0/a-17:0) => Cytidine monophosphate + CL(i-14:0/a-17:0/a-15:0/i-22:0); catalyst: Cardiolipin synthase (CRLS1)

## Linked pathways
Glycolysis via Dihydroxyacetone phosphate

## Proteins
Phosphatidate cytidylyltransferase 2 (CDS2, O95674); Cardiolipin synthase (CRLS1, Q9UJA2); CDP-diacylglycerol--glycerol-3-phosphate 3-phosphatidyltransferase, mitochondrial (PGS1, Q32NB8); Glycerol-3-phosphate acyltransferase 1, mitochondrial (GPAM, Q9HCL2); Glycerol-3-phosphate dehydrogenase [NAD(+)], cytoplasmic (GPD1, P21695); Phosphatidylglycerophosphatase and protein-tyrosine phosphatase 1 (PTPMT1, Q8WUK0); 1-acyl-sn-glycerol-3-phosphate acyltransferase epsilon (AGPAT5, Q9NUQ2)

## Metabolites
Anteisoheptadecanoyl-CoA; CDP-DG(a-15:0/i-22:0); CDP-DG(i-14:0/a-17:0); CL(i-14:0/a-17:0/a-15:0/i-22:0); Coenzyme A; Cytidine monophosphate; Cytidine triphosphate; Dihydroxyacetone phosphate; Glycerol 3-phosphate; Hydrogen Ion; Isotetradecanoyl-CoA; LPA(i-14:0/0:0); NAD; NADH; PA(i-14:0/a-17:0); PG(i-14:0/a-17:0); PGP(i-14:0/a-17:0); Phosphate; Pyrophosphate; Water

## Description
Cardiolipin (CL) is an important component of the inner mitochondrial membrane where it constitutes about 20% of the total lipid composition. It is essential for the optimal function of numerous enzymes that are involved in mitochondrial energy metabolism. (Wikipedia) Cardiolipin biosynthesis occurs mainly in the mitochondria, but there also exists an alternative synthesis route for CDP-diacylglycerol that takes place in the endoplasmic reticulum. This second route may supplement this pathway. All membrane-localized enzymes are coloured dark green in the image. First, dihydroxyacetone phosphate (or glycerone phosphate) from glycolysis is used by the cytosolic enzyme glycerol-3-phosphate dehydrogenase [NAD(+)] to synthesize sn-glycerol 3-phosphate. Second, the mitochondrial outer membrane enzyme glycerol-3-phosphate acyltransferase esterifies an acyl-group to the sn-1 position of sn-glycerol 3-phosphate to form 1-acyl-sn-glycerol 3-phosphate (lysophosphatidic acid or LPA). Third, the enzyme 1-acyl-sn-glycerol-3-phosphate acyltransferase converts LPA into phosphatidic acid (PA or 1,2-diacyl-sn-glycerol 3-phosphate) by esterifying an acyl-group to the sn-2 position of the glycerol backbone. PA is then transferred to the inner mitochondrial membrane to continue cardiolipin synthesis. Fourth, magnesium-dependent phosphatidate cytidylyltransferase catalyzes the conversion of PA into CDP-diacylglycerol. Fifth, CDP-diacylglycerol--glycerol-3-phosphate 3-phosphatidyltransferase synthesizes phosphatidylglycerophosphate (PGP). Sixth, phosphatidylglycerophosphatase and protein-tyrosine phosphatase dephosphorylates PGP to form phosphatidylglycerol (PG). Last, cardiolipin synthase catalyzes the synthesis of cardiolipin by transferring a phosphatidyl group from a second CDP-diacylglycerol to PG. It requires a divalent metal cation cofactor. Newly synthesized cardiolipins undergo remodeling, a process carried out by the enzyme tafazzin. A mutated tafazzin gene disrupts this post-synthetic remodeling and causes Barth syndrome (BTHS), an X-linked human disease (PMID: 16973164). BTHS patients seem to lack acyl specificity and consequently, many potential cardiolipin species can exist (PMID: 16226238).

## References
PMID 16678169, PMID 21173190, PMID 22409430, PMID 18238778, PMID 16460752, PMID 24549054, PMID 7772607, PMID 14702039, PMID 17974005